One subsystem of ecModel (SysBioChalmers/EnzymeConstrained_humanModels), a genome-scale metabolic model of Homo sapiens: 116 reactions and 20 genes.

reaction | equation | compartment | EC | gene rule | PMID
(arm) | folate + NADPH => pmet_HMR_4656 | mitochondria | - | DHFR2 or DHFR | -
(No1) | 5.4466e-06 prot_Q86XF0 [extracellular] + pmet_HMR_4656 [mitochondria] => dihydrofolate [mitochondria] + NADP+ [mitochondria] | several | - | DHFR2 | -
(arm) | dihydrofolate + H+ + NADPH => pmet_HMR_4335 | mitochondria | - | DHFR2 or DHFR | -
(No1) | 5.4466e-06 prot_Q86XF0 [extracellular] + pmet_HMR_4335 [mitochondria] => NADP+ [mitochondria] + THF [mitochondria] | several | - | DHFR2 | -
(No1) | glycine [mitochondria] + NAD+ [mitochondria] + THF [mitochondria] + 4.8393e-07 prot_P09622 [extracellular] + 4.8393e-07 prot_P23378 [extracellular] + 4.8393e-07 prot_P23434 [extracellular] + 4.8393e-07 prot_P48728 [extracellular] => 5,10-methylene-THF [mitochondria] + CO2 [mitochondria] + H+ [mitochondria] + NADH [mitochondria] + NH3 [mitochondria] | several | - | DLD and GCSH and AMT and GLDC | -
(reversible) (arm) | 5,10-methylene-THF + NAD+ => pmet_HMR_4440_REV | mitochondria | - | MTHFD2 or PRPF31 or MTHFD2L | -
(reversible) (No1) | 2.073e-06 prot_P13995 [extracellular] + pmet_HMR_4440_REV [mitochondria] => 5,10-methenyl-THF [mitochondria] + NADH [mitochondria] | several | - | MTHFD2 | -
(arm) | 5,10-methenyl-THF + NADH => pmet_HMR_4440 | mitochondria | - | MTHFD2 or PRPF31 or MTHFD2L | -
(No1) | 2.073e-06 prot_P13995 [extracellular] + pmet_HMR_4440 [mitochondria] => 5,10-methylene-THF [mitochondria] + NAD+ [mitochondria] | several | - | MTHFD2 | -
(reversible) (arm) | 5,10-methylene-THF + NADP+ => pmet_HMR_4444_REV | mitochondria | - | MTHFD2 or MTHFD1 or MTHFD1L | -
(reversible) (No1) | 2.073e-06 prot_P13995 [extracellular] + pmet_HMR_4444_REV [mitochondria] => 5,10-methenyl-THF [mitochondria] + NADPH [mitochondria] | several | - | MTHFD2 | -
(arm) | 5,10-methenyl-THF + NADPH => pmet_HMR_4444 | mitochondria | - | MTHFD2 or MTHFD1 or MTHFD1L | -
(No1) | 2.073e-06 prot_P13995 [extracellular] + pmet_HMR_4444 [mitochondria] => 5,10-methylene-THF [mitochondria] + NADP+ [mitochondria] | several | - | MTHFD2 | -
(No2) | 2.073e-06 prot_P11586 [extracellular] + pmet_HMR_4444 [mitochondria] => 5,10-methylene-THF [mitochondria] + NADP+ [mitochondria] | several | - | MTHFD1 | -
(No3) | 1.7361e-05 prot_Q6UB35 [extracellular] + pmet_HMR_4444 [mitochondria] => 5,10-methylene-THF [mitochondria] + NADP+ [mitochondria] | several | - | MTHFD1L | -
(No1) | 5,10-methenyl-THF [mitochondria] + H2O [mitochondria] + 3.0899e-07 prot_P09622 [extracellular] + 3.0899e-07 prot_P23378 [extracellular] + 3.0899e-07 prot_P23434 [extracellular] + 3.0899e-07 prot_P48728 [extracellular] => 5-formyl-THF [mitochondria] + H+ [mitochondria] | several | - | DLD and GCSH and AMT and GLDC | -
(No1) | 5-formyl-THF [mitochondria] + ATP [mitochondria] + 0.00027778 prot_P49914 [extracellular] => 5,10-methenyl-THF [mitochondria] + ADP [mitochondria] + Pi [mitochondria] | several | - | MTHFS | -
(reversible) (arm) | 5,10-methenyl-THF + H2O => pmet_HMR_4505_REV | mitochondria | - | MTHFD2 or MTHFD1L or MTHFD2L | -
(reversible) (No1) | 2.073e-06 prot_P13995 [extracellular] + pmet_HMR_4505_REV [mitochondria] => 10-formyl-THF [mitochondria] + H+ [mitochondria] | several | - | MTHFD2 | -
(arm) | 10-formyl-THF + H+ => pmet_HMR_4505 | mitochondria | - | MTHFD2 or MTHFD1L or MTHFD2L | -
(No1) | 2.073e-06 prot_P13995 [extracellular] + pmet_HMR_4505 [mitochondria] => 5,10-methenyl-THF [mitochondria] + H2O [mitochondria] | several | - | MTHFD2 | -
(No2) | 1.7361e-05 prot_Q6UB35 [extracellular] + pmet_HMR_4505 [mitochondria] => 5,10-methenyl-THF [mitochondria] + H2O [mitochondria] | several | - | MTHFD1L | -
(No3) | 2.073e-06 prot_Q9H903 [extracellular] + pmet_HMR_4505 [mitochondria] => 5,10-methenyl-THF [mitochondria] + H2O [mitochondria] | several | - | MTHFD2L | -
(No1) | 10-formyl-THF [mitochondria] + 4 ATP [mitochondria] + 4 glutamate [mitochondria] + 0.00023742 prot_Q05932 [extracellular] => 10-formyl-THF-glu(5) [mitochondria] + 4 ADP [mitochondria] + 4 H+ [mitochondria] + 4 Pi [mitochondria] | several | - | FPGS | -
(No1) | 10-formyl-THF-glu(5) [mitochondria] + ATP [mitochondria] + glutamate [mitochondria] + 0.00023742 prot_Q05932 [extracellular] => 10-formyl-THF-glu(6) [mitochondria] + ADP [mitochondria] + H+ [mitochondria] + Pi [mitochondria] | several | - | FPGS | -
(No1) | 10-formyl-THF-glu(6) [mitochondria] + ATP [mitochondria] + glutamate [mitochondria] + 0.00023742 prot_Q05932 [extracellular] => 10-formyl-THF-glu(7) [mitochondria] + ADP [mitochondria] + H+ [mitochondria] + Pi [mitochondria] | several | - | FPGS | -
(reversible) (No2) | 1.7361e-05 prot_Q6UB35 [extracellular] + pmet_HMR_4505_REV [mitochondria] => 10-formyl-THF [mitochondria] + H+ [mitochondria] | several | - | MTHFD1L | -
(reversible) (No3) | 2.073e-06 prot_Q9H903 [extracellular] + pmet_HMR_4505_REV [mitochondria] => 10-formyl-THF [mitochondria] + H+ [mitochondria] | several | - | MTHFD2L | -
(reversible) (No2) | 2.7778e-05 prot_P11586 [extracellular] + pmet_HMR_4444_REV [mitochondria] => 5,10-methenyl-THF [mitochondria] + NADPH [mitochondria] | several | - | MTHFD1 | -
(reversible) (No3) | 1.7361e-05 prot_Q6UB35 [extracellular] + pmet_HMR_4444_REV [mitochondria] => 5,10-methenyl-THF [mitochondria] + NADPH [mitochondria] | several | - | MTHFD1L | -
(No2) | pmet_HMR_4440 [mitochondria] + 2.073e-06 prot_Q8WWY3 [extracellular] => 5,10-methylene-THF [mitochondria] + NAD+ [mitochondria] | several | - | PRPF31 | -
(No3) | 2.073e-06 prot_Q9H903 [extracellular] + pmet_HMR_4440 [mitochondria] => 5,10-methylene-THF [mitochondria] + NAD+ [mitochondria] | several | - | MTHFD2L | -
(reversible) (No2) | 2.073e-06 prot_Q8WWY3 [extracellular] + pmet_HMR_4440_REV [mitochondria] => 5,10-methenyl-THF [mitochondria] + NADH [mitochondria] | several | - | PRPF31 | -
(reversible) (No3) | 2.073e-06 prot_Q9H903 [extracellular] + pmet_HMR_4440_REV [mitochondria] => 5,10-methenyl-THF [mitochondria] + NADH [mitochondria] | several | - | MTHFD2L | -
(arm) | ATP + formate + THF => pmet_HMR_4340 | mitochondria | - | MTHFD2 or MTHFD1L or MTHFD2L | -
(No1) | pmet_HMR_4340 [mitochondria] + 2.073e-06 prot_P13995 [extracellular] => 10-formyl-THF [mitochondria] + ADP [mitochondria] + Pi [mitochondria] | several | - | MTHFD2 | -
(No2) | pmet_HMR_4340 [mitochondria] + 4.5687e-05 prot_Q6UB35 [extracellular] => 10-formyl-THF [mitochondria] + ADP [mitochondria] + Pi [mitochondria] | several | - | MTHFD1L | -
(No3) | pmet_HMR_4340 [mitochondria] + 2.073e-06 prot_Q9H903 [extracellular] => 10-formyl-THF [mitochondria] + ADP [mitochondria] + Pi [mitochondria] | several | - | MTHFD2L | -
(No1) | 4 ATP [mitochondria] + 4 glutamate [mitochondria] + THF [mitochondria] + 0.00023742 prot_Q05932 [extracellular] => 4 ADP [mitochondria] + 4 H+ [mitochondria] + pentaglutamyl-folate(THF) [mitochondria] + 4 Pi [mitochondria] | several | - | FPGS | -
(No1) | ATP [mitochondria] + glutamate [mitochondria] + pentaglutamyl-folate(THF) [mitochondria] + 0.00023742 prot_Q05932 [extracellular] => ADP [mitochondria] + H+ [mitochondria] + hexaglutamyl-folate(THF) [mitochondria] + Pi [mitochondria] | several | - | FPGS | -
(No1) | ATP [mitochondria] + glutamate [mitochondria] + hexaglutamyl-folate(THF) [mitochondria] + 0.00023742 prot_Q05932 [extracellular] => ADP [mitochondria] + H+ [mitochondria] + heptaglutamyl-folate(THF) [mitochondria] + Pi [mitochondria] | several | - | FPGS | -
(reversible) (arm) | NADP+ + THF => pmet_HMR_4335_REV | mitochondria | - | DHFR2 or DHFR | -
(reversible) (No1) | 5.4466e-06 prot_Q86XF0 [extracellular] + pmet_HMR_4335_REV [mitochondria] => dihydrofolate [mitochondria] + H+ [mitochondria] + NADPH [mitochondria] | several | - | DHFR2 | -
(No1) | 4 ATP [mitochondria] + dihydrofolate [mitochondria] + 4 glutamate [mitochondria] + 0.00023742 prot_Q05932 [extracellular] => 4 ADP [mitochondria] + 4 H+ [mitochondria] + pentaglutamyl-folate(DHF) [mitochondria] + 4 Pi [mitochondria] | several | - | FPGS | -
(No1) | ATP [mitochondria] + glutamate [mitochondria] + pentaglutamyl-folate(DHF) [mitochondria] + 0.00023742 prot_Q05932 [extracellular] => ADP [mitochondria] + H+ [mitochondria] + hexaglutamyl-folate(DHF) [mitochondria] + Pi [mitochondria] | several | - | FPGS | -
(No1) | ATP [mitochondria] + glutamate [mitochondria] + hexaglutamyl-folate(DHF) [mitochondria] + 0.00023742 prot_Q05932 [extracellular] => ADP [mitochondria] + H+ [mitochondria] + heptaglutamyl-folate(DHF) [mitochondria] + Pi [mitochondria] | several | - | FPGS | -
(reversible) (No2) | 5.4466e-06 prot_P00374 [extracellular] + pmet_HMR_4335_REV [mitochondria] => dihydrofolate [mitochondria] + H+ [mitochondria] + NADPH [mitochondria] | several | - | DHFR | -
(No2) | 5.4466e-06 prot_P00374 [extracellular] + pmet_HMR_4335 [mitochondria] => NADP+ [mitochondria] + THF [mitochondria] | several | - | DHFR | -
(No2) | 5.4466e-06 prot_P00374 [extracellular] + pmet_HMR_4656 [mitochondria] => dihydrofolate [mitochondria] + NADP+ [mitochondria] | several | - | DHFR | -
(No1) | GTP [cytosol] + H2O [cytosol] + 0.39683 prot_Q9NZB8 [extracellular] => cPMP [cytosol] + PPi [cytosol] | several | - | MOCS1 | -
(No1) | cPMP [cytosol] + 2 PAPS [cytosol] + 1.213e-06 prot_O96007 [extracellular] => molybdopterin [cytosol] + 2 PAP [cytosol] | several | - | MOCS2 | -
(No1) | ATP [cytosol] + H+ [cytosol] + molybdopterin [cytosol] + 0.23148 prot_Q9NQX3 [extracellular] => adenylated molybdopterin [cytosol] + PPi [cytosol] | several | - | GPHN | -
(No1) | 10-formyl-THF-glu(7) + H2O + 5.763e-06 prot_Q92820 => 10-formyl-THF-glu(6) + glutamate | extracellular | - | GGH | -
(No1) | 10-formyl-THF-glu(6) + H2O + 5.763e-06 prot_Q92820 => 10-formyl-THF-glu(5) + glutamate | extracellular | - | GGH | -
(No1) | 10-formyl-THF-glu(5) + 4 H2O + 5.763e-06 prot_Q92820 => 10-formyl-THF + 4 glutamate | extracellular | - | GGH | -
(No1) | 10-formyl-THF-glu(7) [lysosome] + H2O [lysosome] + 5.763e-06 prot_Q92820 [extracellular] => 10-formyl-THF-glu(6) [lysosome] + glutamate [lysosome] | several | - | GGH | -
(No1) | 10-formyl-THF-glu(6) [lysosome] + H2O [lysosome] + 5.763e-06 prot_Q92820 [extracellular] => 10-formyl-THF-glu(5) [lysosome] + glutamate [lysosome] | several | - | GGH | -
(No1) | 10-formyl-THF-glu(5) [lysosome] + 4 H2O [lysosome] + 5.763e-06 prot_Q92820 [extracellular] => 10-formyl-THF [lysosome] + 4 glutamate [lysosome] | several | - | GGH | -
(No1) | H2O + heptaglutamyl-folate(DHF) + 5.763e-06 prot_Q92820 => glutamate + hexaglutamyl-folate(DHF) | extracellular | - | GGH | -
(No1) | H2O + hexaglutamyl-folate(DHF) + 5.763e-06 prot_Q92820 => glutamate + pentaglutamyl-folate(DHF) | extracellular | - | GGH | -
(No1) | 4 H2O + pentaglutamyl-folate(DHF) + 5.763e-06 prot_Q92820 => dihydrofolate + 4 glutamate | extracellular | - | GGH | -
(No1) | H2O [lysosome] + heptaglutamyl-folate(DHF) [lysosome] + 5.763e-06 prot_Q92820 [extracellular] => glutamate [lysosome] + hexaglutamyl-folate(DHF) [lysosome] | several | - | GGH | -
(No1) | H2O [lysosome] + hexaglutamyl-folate(DHF) [lysosome] + 5.763e-06 prot_Q92820 [extracellular] => glutamate [lysosome] + pentaglutamyl-folate(DHF) [lysosome] | several | - | GGH | -
(No1) | 4 H2O [lysosome] + pentaglutamyl-folate(DHF) [lysosome] + 5.763e-06 prot_Q92820 [extracellular] => dihydrofolate [lysosome] + 4 glutamate [lysosome] | several | - | GGH | -
(No1) | H2O + heptaglutamyl-folate(THF) + 5.763e-06 prot_Q92820 => glutamate + hexaglutamyl-folate(THF) | extracellular | - | GGH | -
(No1) | H2O + hexaglutamyl-folate(THF) + 5.763e-06 prot_Q92820 => glutamate + pentaglutamyl-folate(THF) | extracellular | - | GGH | -
(No1) | 4 H2O + pentaglutamyl-folate(THF) + 5.763e-06 prot_Q92820 => 4 glutamate + THF | extracellular | - | GGH | -
(No1) | H2O [lysosome] + heptaglutamyl-folate(THF) [lysosome] + 5.763e-06 prot_Q92820 [extracellular] => glutamate [lysosome] + hexaglutamyl-folate(THF) [lysosome] | several | - | GGH | -
(No1) | H2O [lysosome] + hexaglutamyl-folate(THF) [lysosome] + 5.763e-06 prot_Q92820 [extracellular] => glutamate [lysosome] + pentaglutamyl-folate(THF) [lysosome] | several | - | GGH | -
(No1) | 4 H2O [lysosome] + pentaglutamyl-folate(THF) [lysosome] + 5.763e-06 prot_Q92820 [extracellular] => 4 glutamate [lysosome] + THF [lysosome] | several | - | GGH | -
(No1) | 5-formyl-THF [cytosol] + ATP [cytosol] + 0.00027778 prot_P49914 [extracellular] => 5,10-methenyl-THF [cytosol] + ADP [cytosol] + Pi [cytosol] | several | - | MTHFS | -
(No1) | 5,10-methenyl-THF [cytosol] + NADPH [cytosol] + 2.073e-06 prot_P11586 [extracellular] => 5,10-methylene-THF [cytosol] + NADP+ [cytosol] | several | - | MTHFD1 | -
(No1) | 5,10-methylene-THF [cytosol] + 2 H+ [cytosol] + NADPH [cytosol] + 1.7361e-06 prot_P42898 [extracellular] => 5-methyl-THF [cytosol] + NADP+ [cytosol] | several | - | MTHFR | -
(No1) | 5,10-methylene-THF [cytosol] + 2 H+ [cytosol] + NADH [cytosol] + 1.7361e-06 prot_P42898 [extracellular] => 5-methyl-THF [cytosol] + NAD+ [cytosol] | several | - | MTHFR | -
(reversible) (No1) | 5,10-methylene-THF [cytosol] + NADP+ [cytosol] + 2.7778e-05 prot_P11586 [extracellular] => 5,10-methenyl-THF [cytosol] + NADPH [cytosol] | several | - | MTHFD1 | -
(No1) | 5,10-methenyl-THF [cytosol] + NADH [cytosol] + 2.073e-06 prot_P11586 [extracellular] => 5,10-methylene-THF [cytosol] + NAD+ [cytosol] | several | - | MTHFD1 | -
(reversible) (No1) | 5,10-methylene-THF [cytosol] + NAD+ [cytosol] + 2.0425e-06 prot_P11586 [extracellular] => 5,10-methenyl-THF [cytosol] + NADH [cytosol] | several | - | MTHFD1 | -
(reversible) (No1) | 5,10-methenyl-THF [cytosol] + H2O [cytosol] + 2.073e-06 prot_P11586 [extracellular] => 10-formyl-THF [cytosol] + H+ [cytosol] | several | - | MTHFD1 | -
(No1) | 10-formyl-THF [cytosol] + H+ [cytosol] + 2.073e-06 prot_P11586 [extracellular] => 5,10-methenyl-THF [cytosol] + H2O [cytosol] | several | - | MTHFD1 | -
(No1) | 10-formyl-THF [cytosol] + 4 ATP [cytosol] + 4 glutamate [cytosol] + 0.00023742 prot_Q05932 [extracellular] => 10-formyl-THF-glu(5) [cytosol] + 4 ADP [cytosol] + 4 H+ [cytosol] + 4 Pi [cytosol] | several | - | FPGS | -
(No1) | 10-formyl-THF-glu(5) [cytosol] + ATP [cytosol] + glutamate [cytosol] + 0.00023742 prot_Q05932 [extracellular] => 10-formyl-THF-glu(6) [cytosol] + ADP [cytosol] + H+ [cytosol] + Pi [cytosol] | several | - | FPGS | -
(No1) | 10-formyl-THF-glu(6) [cytosol] + ATP [cytosol] + glutamate [cytosol] + 0.00023742 prot_Q05932 [extracellular] => 10-formyl-THF-glu(7) [cytosol] + ADP [cytosol] + H+ [cytosol] + Pi [cytosol] | several | - | FPGS | -
(No1) | formate [cytosol] + NAD+ [cytosol] + 0.00027778 prot_Q3SY69 [extracellular] => CO2 [cytosol] + NADH [cytosol] | several | - | ALDH1L2 | -
(No1) | dihydrobiopterin [cytosol] + H+ [cytosol] + NADH [cytosol] + 9.9206e-07 prot_P09417 [extracellular] => NAD+ [cytosol] + tetrahydrobiopterin [cytosol] | several | - | QDPR | -
(reversible) (No1) | NAD+ [cytosol] + tetrahydrobiopterin [cytosol] + 1.3889e-06 prot_P09417 [extracellular] => dihydrobiopterin [cytosol] + H+ [cytosol] + NADH [cytosol] | several | - | QDPR | -
(arm) | dihydrofolate + H+ + NADH => pmet_HMR_4332 | cytosol | - | DHFR2 or DHFR | -
(No1) | pmet_HMR_4332 [cytosol] + 5.4466e-06 prot_Q86XF0 [extracellular] => NAD+ [cytosol] + THF [cytosol] | several | - | DHFR2 | -
(No1) | ATP [cytosol] + formate [cytosol] + THF [cytosol] + 4.5687e-05 prot_P11586 [extracellular] => 10-formyl-THF [cytosol] + ADP [cytosol] + Pi [cytosol] | several | - | MTHFD1 | -
(No1) | 4 ATP [cytosol] + 4 glutamate [cytosol] + THF [cytosol] + 0.00023742 prot_Q05932 [extracellular] => 4 ADP [cytosol] + 4 H+ [cytosol] + pentaglutamyl-folate(THF) [cytosol] + 4 Pi [cytosol] | several | - | FPGS | -
(No1) | ATP [cytosol] + glutamate [cytosol] + pentaglutamyl-folate(THF) [cytosol] + 0.00023742 prot_Q05932 [extracellular] => ADP [cytosol] + H+ [cytosol] + hexaglutamyl-folate(THF) [cytosol] + Pi [cytosol] | several | - | FPGS | -
(No1) | ATP [cytosol] + glutamate [cytosol] + hexaglutamyl-folate(THF) [cytosol] + 0.00023742 prot_Q05932 [extracellular] => ADP [cytosol] + H+ [cytosol] + heptaglutamyl-folate(THF) [cytosol] + Pi [cytosol] | several | - | FPGS | -
(reversible) (arm) | NAD+ + THF => pmet_HMR_4332_REV | cytosol | - | DHFR2 or DHFR | -
(reversible) (No1) | 5.4466e-06 prot_Q86XF0 [extracellular] + pmet_HMR_4332_REV [cytosol] => dihydrofolate [cytosol] + H+ [cytosol] + NADH [cytosol] | several | - | DHFR2 | -
(arm) | dihydrofolate + H+ + NADPH => pmet_HMR_4333 | cytosol | - | DHFR2 or DHFR | -
(No1) | 5.4466e-06 prot_Q86XF0 [extracellular] + pmet_HMR_4333 [cytosol] => NADP+ [cytosol] + THF [cytosol] | several | - | DHFR2 | -
(reversible) (arm) | NADP+ + THF => pmet_HMR_4333_REV | cytosol | - | DHFR2 or DHFR | -
(reversible) (No1) | 5.4466e-06 prot_Q86XF0 [extracellular] + pmet_HMR_4333_REV [cytosol] => dihydrofolate [cytosol] + H+ [cytosol] + NADPH [cytosol] | several | - | DHFR2 | -
(No1) | 4 ATP [cytosol] + dihydrofolate [cytosol] + 4 glutamate [cytosol] + 0.00023742 prot_Q05932 [extracellular] => 4 ADP [cytosol] + 4 H+ [cytosol] + pentaglutamyl-folate(DHF) [cytosol] + 4 Pi [cytosol] | several | - | FPGS | -
(No1) | ATP [cytosol] + glutamate [cytosol] + pentaglutamyl-folate(DHF) [cytosol] + 0.00023742 prot_Q05932 [extracellular] => ADP [cytosol] + H+ [cytosol] + hexaglutamyl-folate(DHF) [cytosol] + Pi [cytosol] | several | - | FPGS | -
(No1) | ATP [cytosol] + glutamate [cytosol] + hexaglutamyl-folate(DHF) [cytosol] + 0.00023742 prot_Q05932 [extracellular] => ADP [cytosol] + H+ [cytosol] + heptaglutamyl-folate(DHF) [cytosol] + Pi [cytosol] | several | - | FPGS | -
(reversible) (arm) | dihydrofolate + NAD+ => pmet_HMR_4654_REV | cytosol | - | DHFR2 or DHFR | -
(reversible) (No1) | 5.4466e-06 prot_Q86XF0 [extracellular] + pmet_HMR_4654_REV [cytosol] => folate [cytosol] + NADH [cytosol] | several | - | DHFR2 | -
(arm) | folate + NADH => pmet_HMR_4654 | cytosol | - | DHFR2 or DHFR | -
(No1) | 0.0002572 prot_Q86XF0 [extracellular] + pmet_HMR_4654 [cytosol] => dihydrofolate [cytosol] + NAD+ [cytosol] | several | - | DHFR2 | -
(reversible) (arm) | dihydrofolate + NADP+ => pmet_HMR_4655_REV | cytosol | - | DHFR2 or DHFR | -
(reversible) (No1) | 5.4466e-06 prot_Q86XF0 [extracellular] + pmet_HMR_4655_REV [cytosol] => folate [cytosol] + NADPH [cytosol] | several | - | DHFR2 | -
(arm) | folate + NADPH => pmet_HMR_4655 | cytosol | - | DHFR2 or DHFR | -
(No1) | 5.4466e-06 prot_Q86XF0 [extracellular] + pmet_HMR_4655 [cytosol] => dihydrofolate [cytosol] + NADP+ [cytosol] | several | - | DHFR2 | -
(No2) | 5.4466e-06 prot_P00374 [extracellular] + pmet_HMR_4655 [cytosol] => dihydrofolate [cytosol] + NADP+ [cytosol] | several | - | DHFR | -
(reversible) (No2) | 5.4466e-06 prot_P00374 [extracellular] + pmet_HMR_4655_REV [cytosol] => folate [cytosol] + NADPH [cytosol] | several | - | DHFR | -
(No2) | 0.0002572 prot_P00374 [extracellular] + pmet_HMR_4654 [cytosol] => dihydrofolate [cytosol] + NAD+ [cytosol] | several | - | DHFR | -
(reversible) (No2) | 5.4466e-06 prot_P00374 [extracellular] + pmet_HMR_4654_REV [cytosol] => folate [cytosol] + NADH [cytosol] | several | - | DHFR | -
(reversible) (No2) | 5.4466e-06 prot_P00374 [extracellular] + pmet_HMR_4333_REV [cytosol] => dihydrofolate [cytosol] + H+ [cytosol] + NADPH [cytosol] | several | - | DHFR | -
(No2) | 5.4466e-06 prot_P00374 [extracellular] + pmet_HMR_4333 [cytosol] => NADP+ [cytosol] + THF [cytosol] | several | - | DHFR | -
(reversible) (No2) | 5.4466e-06 prot_P00374 [extracellular] + pmet_HMR_4332_REV [cytosol] => dihydrofolate [cytosol] + H+ [cytosol] + NADH [cytosol] | several | - | DHFR | -
(No2) | pmet_HMR_4332 [cytosol] + 5.4466e-06 prot_P00374 [extracellular] => NAD+ [cytosol] + THF [cytosol] | several | - | DHFR | -

Genes: DLD, GCSH, AMT, GLDC, QDPR, DHFR2, DHFR, MTHFD1, MTHFD2, MTHFD1L, MTHFD2L, PRPF31, MTHFR, MTHFS, MOCS1, MOCS2, GPHN, FPGS, GGH, ALDH1L2

Subsystem: Folate metabolism